The Consensus Genome-Scale Metabolic Model of Yeast (hongzhonglu/digital_cell_course): Dipeptidases
Organism: Saccharomyces cerevisiae S288C
12 reactions and 3 genes.

1. Methionine aminopeptidase 2 (MAP 2) (MetAP 2) (EC 3.4.11.18) (Peptidase M) (r_4156)
   H2O + Met-Ala <-> L-methionine + L-alanine  (vacuole)
   Genes: MAP2 [YBL091C] or MAP1 [YLR244C]
   Note: added after new annotation (PR #142)

2. Vacuolar aminopeptidase 1 (EC 3.4.11.22) (Aminopeptidase yscI) (Leucine aminopeptidase IV) (LAPIV) (Lysosomal aminopeptidase III) (Polypeptidase) (Vacuolar aminopeptidase I) (r_4203)
   H2O + Ala-Gly <-> L-alanine + L-glycine  (vacuole)
   Genes: APE1 [YKL103C]
   Note: added after new annotation (PR #142)

3. Vacuolar aminopeptidase 1 (EC 3.4.11.22) (Aminopeptidase yscI) (Leucine aminopeptidase IV) (LAPIV) (Lysosomal aminopeptidase III) (Polypeptidase) (Vacuolar aminopeptidase I) (r_4204)
   H2O + Ala-Leu <-> L-leucine + L-alanine  (vacuole)
   Genes: APE1 [YKL103C]
   Note: added after new annotation (PR #142)

4. dipeptidase (r_4362), EC 3.4.13.18
   H2O + Gly-Met -> L-methionine + L-glycine  (vacuole)
   Note: added after the Biolog update (PR #149); rhea:37323;Gly-Met_N Source

5. dipeptidase (r_4386), EC 3.4.13.18
   H2O + Ala-Asp -> L-aspartate + L-alanine  (vacuole)
   Note: added after the Biolog update (PR #149); rhea:37267;Ala-Asp_N Source

6. L-alanyl-gamma-L-glutamate peptidase (r_4409), EC 3.4.13.18
   H2O + Ala-Glu -> L-glutamate + L-alanine  (vacuole)
   Note: added after the Biolog update (PR #149); rhea:29335;Ala-Glu_N Source

7. cytosol nonspecific dipeptidase (r_4414), EC 3.4.13.18
   H2O + Ala-Gln -> L-glutamine + L-alanine  (vacuole)
   Note: added after the Biolog update (PR #149); rhea:37275;Ala-Gln_N Source

8. Cytosol non-specific dipeptidase (r_4415), EC 3.4.13.18
   H2O + Ala-His -> L-histidine + L-alanine  (vacuole)
   Note: added after the Biolog update (PR #149); rhea:37283;Ala-His_N Source

9. Cytosol non-specific dipeptidase (r_4416), EC 3.4.13.18
   H2O + Ala-Thr -> L-alanine + L-threonine  (vacuole)
   Note: added after the Biolog update (PR #149); rhea:37299;Ala-Thr_N Source

10. Cytosol non-specific dipeptidase (r_4417), EC 3.4.13.18
   H2O + Gly-Asn -> L-asparagine + L-glycine  (vacuole)
   Note: added after the Biolog update (PR #149); rhea:37307;Gly-Asn_N Source

11. Cytosol non-specific dipeptidase (r_4418), EC 3.4.13.18
   H2O + Gly-Gln -> L-glutamine + L-glycine  (vacuole)
   Note: added after the Biolog update (PR #149); rhea:37315;Gly-Gln_N Source

12. cytosol nonspecific dipeptidase (r_4439), EC 3.4.13.18
   H2O + Gly-Glu -> L-glutamate + L-glycine  (vacuole)
   Note: added after the Biolog update (PR #149); rhea:36463;Gly-Glu_N Source